PHAs Metabolism in an organism or community that the file does not name
Subsystem of P2_E7 (Mvgnu/glyclact), a genome-scale metabolic model of an organism or community that the file does not name. It holds 29 reactions and 1 gene.
The model file names no subsystems; reactions are grouped by the subsystem or pathway that their identifiers have in BiGG, VMH, KEGG or MetaCyc, so a group may be only a fragment of its pathway.

1. 3 Hydroxyacyl ACPCoA Transacylase (3HAACOAT80)
   (R)-3-Hydroxyoctanoyl-[acyl-carrier protein] + CoA ⇌ Acyl carrier protein + (R)-Hydroxyoctanoyl-CoA  (cytosol)

2. 3 hydroxyacyl Coa dehydratase   3R  3 hydroxyoctanoyl CoA (RECOAH3)
   (R)-Hydroxyoctanoyl-CoA ⇌ H2O + Trans-Oct-2-enoyl-CoA  (cytosol)
   Genes: HLNFMLOO_04355

3. 3 hydroxyacyl Coa dehydratase   3R  3 hydroxynonanoyl CoA (RECOAH10)
   3 Hydroxynonanoyl CoA ⇌ H2O + Nona 2 enoyl CoA  (cytosol)
   Genes: HLNFMLOO_04355

4. 3 hydroxyacyl Coa dehydratase   3R  3 hydroxyphenyldecanoyl CoA (RECOAH11)
   3 Hydroxyphenyldecanoyl CoA ⇌ H2O + Phenyl deca 2 enoyl CoA  (cytosol)
   Genes: HLNFMLOO_04355

5. 3 hydroxyacyl Coa dehydratase   3R  3 hydroxyphenylnonanoyl CoA (RECOAH12)
   3 Hydroxyphenylnonanoyl CoA ⇌ H2O + Phenyl nona 2 enoyl CoA  (cytosol)
   Genes: HLNFMLOO_04355

6. 3 hydroxyacyl Coa dehydratase   3R  3 hydroxyphenyloctanoyl CoA (RECOAH13)
   3 Hydroxyphenyloctanoyl CoA ⇌ H2O + Phenyl octa 2 enoyl CoA  (cytosol)
   Genes: HLNFMLOO_04355

7. 3 hydroxyacyl Coa dehydratase   3R  3 hydroxyphenylheptanoyl CoA (RECOAH14)
   3 Hydroxyphenylheptanoyl CoA ⇌ H2O + Phenyl hepta 2 enoyl CoA  (cytosol)
   Genes: HLNFMLOO_04355

8. 3 hydroxyacyl Coa dehydratase   3R  3 hydroxyphenylhexanoyl CoA (RECOAH15)
   3 Hydroxyphenylhexanoyl CoA ⇌ H2O + Phenyl hexa 2 enoyl CoA  (cytosol)
   Genes: HLNFMLOO_04355

9. 3 hydroxyacyl Coa dehydratase   3R  3 hydroxyphenylpentanoyl CoA (RECOAH16)
   3 Hydroxyphenylpentanoyl CoA ⇌ H2O + Phenyl pent 2 enoyl CoA  (cytosol)
   Genes: HLNFMLOO_04355

10. 3 hydroxyacyl Coa dehydratase   3R  3 hydroxyphenylbutanoyl CoA (RECOAH17)
   3 Hydroxyphenylbutanoyl CoA ⇌ H2O + 4 Phenyl but 2 enoyl CoA  (cytosol)
   Genes: HLNFMLOO_04355

11. 3 hydroxyacyl Coa dehydratase   3R  3 hydroxy 6 acetylthiohexanoyl CoA (RECOAH19)
   3 Hydroxy 6 acetylthiohexanoyl CoA ⇌ 6 acetylthiohex 2 enoyl CoA + H2O  (cytosol)
   Genes: HLNFMLOO_04355

12. 3 hydroxyacyl Coa dehydratase   3R  3 hydroxy 4 acetylthiobutanoyl CoA (RECOAH20)
   3 Hydroxy 4 acetylthiobutanyl CoA ⇌ 4 acetylthiobut 2 enoyl CoA + H2O  (cytosol)
   Genes: HLNFMLOO_04355

13. 3 hydroxyacyl Coa dehydratase   3R  3 hydroxy  7Z  tetradecenyl CoA (RECOAH21)
   (R)-3-hydroxy-cis-myristol-7-eoyl-CoA ⇌ H2O + Trans cis tetradeca 2 7 dienoyl CoA  (cytosol)
   Genes: HLNFMLOO_04355

14. 3 hydroxyacyl Coa dehydratase   3R  3 hydroxy  5Z  dodedecenyl CoA (RECOAH22)
   (R)-Hydroxydodecanoyl-5-en-CoA ⇌ Trans cis dodedeca 2 5 dienoyl CoA + H2O  (cytosol)
   Genes: HLNFMLOO_04355

15. 3 hydroxyacyl Coa dehydratase   3R  3 hydroxy  5Z  tetradecenyl CoA (RECOAH23)
   3 hydroxy 5Z tetradecenyl CoA ⇌ H2O + Trans cis tetradeca 2 5 dienoyl CoA  (cytosol)
   Genes: HLNFMLOO_04355

16. 3 hydroxyacyl Coa dehydratase   3R  3 hydroxy 5Z 8Z  tetradecedienyl CoA (RECOAH24)
   3 hydroxy 5Z 8Z tetradecedienyl CoA ⇌ H2O + Trans cis cis tetradec 2 5 8 trienoyl CoA  (cytosol)
   Genes: HLNFMLOO_04355

17. 3 hydroxyacyl Coa dehydratase   R  3 hydroxy  6Z  dodedecenyl CoA (RECOAH25)
   3 hydroxy 6Z dodedecenyl CoA ⇌ Trans cis dodedec 2 6 dienoyl CoA + H2O  (cytosol)
   Genes: HLNFMLOO_04355

18. 3 hydroxyacyl Coa dehydratase   R  3 hydroxy  4Z  decenyl CoA (RECOAH26)
   3 Hydroxy 4Z decenoyl CoA ⇌ 2 trans 4 cis decadienoyl CoA + H2O  (cytosol)
   Genes: HLNFMLOO_04355

19. 3 hydroxyacyl Coa dehydratase   3R  3 hydroxyhexadecanoyl CoA (RECOAH7)
   3 Hydroxyhexadecanoyl CoA ⇌ H2O + Trans-Hexadec-2-enoyl-CoA  (cytosol)
   Genes: HLNFMLOO_04355

20. 3 hydroxyacyl Coa dehydratase   3R  3 hydroxypentanoyl CoA (RECOAH8)
   3 Hydroxpypentoyl CoA ⇌ H2O + Pent-2-enoyl-CoA  (cytosol)
   Genes: HLNFMLOO_04355

21. 3 hydroxyacyl Coa dehydratase   3R  3 hydroxyheptanoyl CoA (RECOAH9)
   3 Hydroxyheptanoyl CoA ⇌ H2O + Hep 2 enoyl CoA  (cytosol)
   Genes: HLNFMLOO_04355

22. 3R  3 Hydroxyacyl CoANADP oxidoreductase (RHACOAR100), EC 1.1.1.36
   3-Oxodecanoyl-CoA + H+ + NADPH ⇌ (R)-Hydroxydecanoyl-CoA + NADP+  (cytosol)

23. 3 hydroxyacyl Coa dehydratase   3R  3 hydroxydecanoyl CoA (RECOAH4)
   (R)-Hydroxydecanoyl-CoA ⇌ Trans-Dec-2-enoyl-CoA + H2O  (cytosol)
   Genes: HLNFMLOO_04355

24. R  Hydroxyacyl CoANADP oxidoreductase (RHACOAR120)
   3-Oxododecanoyl-CoA + H+ + NADPH ⇌ (R)-3-Hydroxydodecanoyl-CoA + NADP+  (cytosol)

25. 3 hydroxyacyl Coa dehydratase   3R  3 hydroxydodecanoyl CoA (RECOAH5)
   (R)-3-Hydroxydodecanoyl-CoA ⇌ Trans-Dodec-2-enoyl-CoA + H2O  (cytosol)
   Genes: HLNFMLOO_04355

26. 3R  3 Hydroxyacyl CoANADP oxidoreductase (RHACOAR140), EC 1.1.1.36
   3-Oxotetradecanoyl-CoA + H+ + NADPH ⇌ (R)-3-hydroxytetradecanoyl-coa + NADP+  (cytosol)

27. 3 hydroxyacyl Coa dehydratase   3R  3 hydroxytetradecanoyl CoA (RECOAH6)
   (R)-3-hydroxytetradecanoyl-coa ⇌ H2O + Trans-Tetradec-2-enoyl-CoA  (cytosol)
   Genes: HLNFMLOO_04355

28. 3R  3 Hydroxyacyl CoANADP oxidoreductase (RHACOAR60), EC 1.1.1.36
   3-Oxohexanoyl-CoA + H+ + NADPH ⇌ (R)-Hydroxyhexanoyl-CoA + NADP+  (cytosol)

29. 3 hydroxyacyl Coa dehydratase   3R  3 hydroxyhexanoyl CoA (RECOAH2)
   (R)-Hydroxyhexanoyl-CoA ⇌ H2O + Trans-Hex-2-enoyl-CoA  (cytosol)
   Genes: HLNFMLOO_04355